Dioxin degradation in Isosphaera pallida (strain ATCC 43644 / DSM 9630 / IS1B)
Subsystem of Path2Models BMID000000140640, a genome-scale metabolic model of Isosphaera pallida (strain ATCC 43644 / DSM 9630 / IS1B). It holds 7 reactions and 7 genes.
The model assigns no subsystems; reactions are grouped by the KEGG pathway of their KEGG reaction, so a group may be only a fragment of its pathway. Arrows are two-way because the pipeline did not curate directions.

reaction | equation | compartment | EC | gene rule | PMID
acetaldehyde:NAD+ oxidoreductase (CoA-acetylating) | H(+) + NADH(2-) + acetyl-CoA(4-) <-> CoA + acetaldehyde + NAD(+) | intracellular | 1.2.1.10 | Isop_1630 or MetaCyc_GI5T_128_MONOMER or MetaCyc_GI5T_686_MONOMER or MetaCyc_GI5T_1652_MONOMER or MetaCyc_GI5T_3611_MONOMER | -
4-hydroxy-2-oxopentanoate pyruvate-lyase (acetaldehyde-forming) | pyruvate + acetaldehyde <-> 4-hydroxy-2-oxopentanoate | intracellular | 4.1.3.39 | MetaCyc_GI5T_1066_MONOMER | -
biphenyl,NADH2:oxygen oxidoreductase (2,3-hydroxylating) | H(+) + NADH(2-) + biphenyl + dioxygen <-> (1S,2R)-3-phenylcyclohexa-3,5-diene-1,2-diol + NAD(+) | intracellular | 1.14.12.18 | Isop_3231 | -
biphenyl,NADH:oxygen oxidoreductase (2,3-hydroxylating) | H(+) + biphenyl + dioxygen + NADPH <-> (1S,2R)-3-phenylcyclohexa-3,5-diene-1,2-diol + NADP(+) | intracellular | 1.14.12.18 | Isop_3231 | -
R05262 | H(+) + dioxygen + NADPH + 4-chlorobiphenyl <-> NADP(+) + (1S,2R)-3-(4-chlorophenyl)cyclohexa-3,5-diene-1,2-diol | intracellular | 1.14.12.18 | Isop_3231 | -
biphenyl,NADH:oxygen oxidoreductase (2,3-hydroxylating) | H(+) + NADH(2-) + dioxygen + 4-chlorobiphenyl <-> (1S,2R)-3-(4-chlorophenyl)cyclohexa-3,5-diene-1,2-diol + NAD(+) | intracellular | 1.14.12.18 | Isop_3231 | -
4-Oxalocrotonate carboxy-lyase | H(+) + (3E)-2-oxohex-3-enedioate <-> CO(2) + 2-Hydroxy-2,4-pentadienoate | intracellular | 4.1.1.77 | - | -